Biosynthesis of secondary metabolites - Burkholderia mallei 2000031063 (part 3 of 3)
KEGG pathway bmai01110
Organism: Burkholderia mallei 2000031063 (Prokaryotes > Bacteria > Betaproteobacteria > Burkholderia)
Projected from a reference pathway through KEGG orthologs, so not all of it need apply to this organism.

Further reactions:
  1,2-Diacyl-sn-glycerol <=> Phosphatidate. ATP + 1,2-Diacyl-sn-glycerol <=> ADP + Phosphatidate (R02240, EC 2.7.1.107). Catalysed by diacylglycerol kinase (ATP): DM57_659.
  Phosphatidylethanolamine <=> 1,2-Diacyl-sn-glycerol. Phosphatidylethanolamine + H2O <=> 1,2-Diacyl-sn-glycerol + Ethanolamine phosphate (R02052, EC 3.1.4.3). Catalysed by phospholipase C: DM57_05390, DM57_09120, DM57_12475, DM57_2600, DM57_3136.
  Phosphatidylethanolamine <=> Phosphatidyl-N-methylethanolamine. S-Adenosyl-L-methionine + Phosphatidylethanolamine <=> S-Adenosyl-L-homocysteine + Phosphatidyl-N-methylethanolamine (R02056, EC 2.1.1.17). Catalysed by phosphatidylethanolamine/phosphatidyl-N-methylethanolamine N-methyltransferase: DM57_2468.
  Phosphatidyl-N-methylethanolamine <=> Phosphatidyl-N-dimethylethanolamine. S-Adenosyl-L-methionine + Phosphatidyl-N-methylethanolamine <=> S-Adenosyl-L-homocysteine + Phosphatidyl-N-dimethylethanolamine (R03424, EC 2.1.1.71). Catalysed by phosphatidylethanolamine/phosphatidyl-N-methylethanolamine N-methyltransferase: DM57_2468.
  Phosphatidyl-N-dimethylethanolamine <=> Phosphatidylcholine. S-Adenosyl-L-methionine + Phosphatidyl-N-dimethylethanolamine <=> S-Adenosyl-L-homocysteine + Phosphatidylcholine (R01320, EC 2.1.1.71). Catalysed by phosphatidylethanolamine/phosphatidyl-N-methylethanolamine N-methyltransferase: DM57_2468.
  ADP <=> ATP. ATP + NDP <=> ADP + Nucleoside triphosphate (R00331, EC 2.7.4.6). Catalysed by nucleoside-diphosphate kinase: DM57_3061.
  L-Glutamate 5-semialdehyde <=> L-Glutamyl 5-phosphate. L-Glutamate 5-semialdehyde + Orthophosphate + NADP+ <=> L-Glutamyl 5-phosphate + NADPH + H+ (R03313, EC 1.2.1.41). Catalysed by glutamate-5-semialdehyde dehydrogenase: DM57_1222.
  N-Acetyl-L-glutamate 5-semialdehyde <=> N-Acetyl-L-glutamate 5-phosphate. N-Acetyl-L-glutamate 5-semialdehyde + Orthophosphate + NADP+ <=> N-Acetyl-L-glutamate 5-phosphate + NADPH + H+ (R03443, EC 1.2.1.38). Catalysed by N-acetyl-gamma-glutamyl-phosphate reductase: DM57_1360.
  S-Adenosylmethioninamine + Putrescine <=> Spermidine. S-Adenosylmethioninamine + Putrescine <=> 5'-Methylthioadenosine + Spermidine (R01920, EC 2.5.1.16). Catalysed by spermidine synthase: DM57_1242.
  sn-Glycerol 3-phosphate <=> Glycerone phosphate. sn-Glycerol 3-phosphate + NAD+ <=> Glycerone phosphate + NADH + H+ (R00842, EC 1.1.1.94). Catalysed by glycerol-3-phosphate dehydrogenase (NAD(P)+): DM57_1859.
  sn-Glycerol 3-phosphate <=> Glycerone phosphate. sn-Glycerol 3-phosphate + NADP+ <=> Glycerone phosphate + NADPH + H+ (R00844, EC 1.1.1.94). Catalysed by glycerol-3-phosphate dehydrogenase (NAD(P)+): DM57_1859.
  sn-Glycerol 3-phosphate <=> Glycerone phosphate. sn-Glycerol 3-phosphate + FAD <=> Glycerone phosphate + FADH2 (R00848, EC 1.1.5.3). Catalysed by glycerol-3-phosphate dehydrogenase: DM57_2273.
  sn-Glycerol 3-phosphate <=> 1-Acyl-sn-glycerol 3-phosphate. Acyl phosphate + sn-Glycerol 3-phosphate <=> 1-Acyl-sn-glycerol 3-phosphate + Orthophosphate (R12241, EC 2.3.1.275). Catalysed by acyl phosphate:glycerol-3-phosphate acyltransferase: DM57_2397.
  D-Ribulose 5-phosphate <=> D-Xylulose 5-phosphate (R01529, EC 5.1.3.1). Catalysed by ribulose-phosphate 3-epimerase: DM57_12840.
  2-Polyprenyl-6-methoxyphenol <=> 2-Polyprenyl-6-methoxy-1,4-benzoquinone. 2-Polyprenyl-6-methoxyphenol + Oxygen <=> 2-Polyprenyl-6-methoxy-1,4-benzoquinone + H2O (R08773, EC 1.14.13.-). Catalysed by 2-octaprenyl-6-methoxyphenol hydroxylase: DM57_1136.
  2-Polyprenyl-6-methoxy-1,4-benzoquinone <=> 2-Polyprenyl-3-methyl-6-methoxy-1,4-benzoquinone. 2-Polyprenyl-6-methoxy-1,4-benzoquinone + S-Adenosyl-L-methionine <=> 2-Polyprenyl-3-methyl-6-methoxy-1,4-benzoquinone + S-Adenosyl-L-homocysteine (R08774). Catalysed by demethylmenaquinone methyltransferase / 2-methoxy-6-polyprenyl-1,4-benzoquinol methylase: DM57_2222.
  2-Polyprenyl-3-methyl-6-methoxy-1,4-benzoquinone <=> 2-Polyprenyl-3-methyl-5-hydroxy-6-methoxy-1,4-benzoquinone. 2-Polyprenyl-3-methyl-6-methoxy-1,4-benzoquinone + Reduced acceptor + Oxygen <=> 2-Polyprenyl-3-methyl-5-hydroxy-6-methoxy-1,4-benzoquinone + Acceptor + H2O (R08775, EC 1.14.13.-). Catalysed by 3-demethoxyubiquinol 3-hydroxylase: DM57_1331.
  D-Fructose 6-phosphate <=> D-Fructose 1,6-bisphosphate. ATP + D-Fructose 6-phosphate <=> ADP + D-Fructose 1,6-bisphosphate (R00756, EC 2.7.1.11). Catalysed by 6-phosphofructokinase 2: DM57_05555.
  D-Fructose 1,6-bisphosphate <=> Glycerone phosphate + D-Glyceraldehyde 3-phosphate (R01068, EC 4.1.2.13). Catalysed by fructose-bisphosphate aldolase, class II: DM57_2324.
  D-Glyceraldehyde 3-phosphate <=> Glycerone phosphate (R01015, EC 5.3.1.1). Catalysed by triosephosphate isomerase (TIM): DM57_635.
  D-Glyceraldehyde 3-phosphate <=> 3-Phospho-D-glyceroyl phosphate. D-Glyceraldehyde 3-phosphate + Orthophosphate + NAD+ <=> 3-Phospho-D-glyceroyl phosphate + NADH + H+ (R01061, EC 1.2.1.12). Catalysed by glyceraldehyde 3-phosphate dehydrogenase (phosphorylating): gapA (DM57_1240).
  D-Glyceraldehyde 3-phosphate + D-Fructose 6-phosphate <=> D-Erythrose 4-phosphate + D-Xylulose 5-phosphate. D-Fructose 6-phosphate + D-Glyceraldehyde 3-phosphate <=> D-Erythrose 4-phosphate + D-Xylulose 5-phosphate (R01067, EC 2.2.1.1). Catalysed by transketolase: DM57_1241, DM57_448, DM57_449.
  D-Glyceraldehyde 3-phosphate + Sedoheptulose 7-phosphate <=> D-Xylulose 5-phosphate + D-Ribose 5-phosphate. Sedoheptulose 7-phosphate + D-Glyceraldehyde 3-phosphate <=> D-Ribose 5-phosphate + D-Xylulose 5-phosphate (R01641, EC 2.2.1.1). Catalysed by transketolase: DM57_1241, DM57_448, DM57_449.
  D-Ribose 5-phosphate <=> 5-Phospho-alpha-D-ribose 1-diphosphate. ATP + D-Ribose 5-phosphate <=> AMP + 5-Phospho-alpha-D-ribose 1-diphosphate (R01049, EC 2.7.6.1). Catalysed by ribose-phosphate pyrophosphokinase: DM57_1778.
  D-Ribose 5-phosphate <=> D-Ribulose 5-phosphate (R01056, EC 5.3.1.6). Catalysed by ribose 5-phosphate isomerase A: DM57_3144; ribose 5-phosphate isomerase B: DM57_06940.
  D-Glyceraldehyde 3-phosphate + Sedoheptulose 7-phosphate <=> D-Erythrose 4-phosphate + D-Fructose 6-phosphate. Sedoheptulose 7-phosphate + D-Glyceraldehyde 3-phosphate <=> D-Erythrose 4-phosphate + D-Fructose 6-phosphate (R08575, EC 2.2.1.2). Catalysed by transaldolase: DM57_738.
  D-Fructose 6-phosphate <=> D-Fructose 1,6-bisphosphate. D-Fructose 1,6-bisphosphate + H2O <=> D-Fructose 6-phosphate + Orthophosphate (R00762, EC 3.1.3.11). Catalysed by fructose-1,6-bisphosphatase I: DM57_2490.
  L-2-Aminoadipate <=> 2-Oxoadipate. L-2-Aminoadipate + 2-Oxoglutarate <=> 2-Oxoadipate + L-Glutamate (R01939, EC 2.6.1.39). Catalysed by 2-aminoadipate transaminase: DM57_11720, DM57_749.
  2-Oxoadipate <=> Glutaryl-CoA. 2-Oxoadipate + CoA + NAD+ <=> Glutaryl-CoA + CO2 + NADH + H+ (R01933, EC 1.2.1.-). Catalysed by dihydrolipoyl dehydrogenase: DM57_06050, DM57_161, DM57_533; 2-oxoglutarate dehydrogenase E2 component (dihydrolipoamide succinyltransferase): DM57_160.
  Glutaryl-CoA <=> Crotonoyl-CoA. Glutaryl-CoA + Electron-transferring flavoprotein <=> Crotonoyl-CoA + Reduced electron-transferring flavoprotein + CO2 (R02488, EC 1.3.8.6). Catalysed by glutaryl-CoA dehydrogenase: DM57_852.
  Indole <=> L-Tryptophan. L-Serine + Indole <=> L-Tryptophan + H2O (R00674, EC 4.2.1.20). Catalysed by tryptophan synthase alpha chain: DM57_07390; tryptophan synthase beta chain: DM57_07380.
  Urea <=> Urea-1-carboxylate. ATP + Urea + HCO3- <=> ADP + Orthophosphate + Urea-1-carboxylate (R00774, EC 6.3.4.6). Catalysed by urea/guanidine carboxylase: DM57_06615.
  L-Arginine <=> L-Citrulline. L-Arginine + H2O <=> L-Citrulline + Ammonia (R00552, EC 3.5.3.6). Catalysed by arginine deiminase: DM57_78.
  L-Arginine <=> Agmatine. L-Arginine <=> Agmatine + CO2 (R00566, EC 4.1.1.19). Catalysed by arginine decarboxylase: DM57_2714.
  Isocitrate <=> Oxalosuccinate. Isocitrate + NADP+ <=> Oxalosuccinate + NADPH + H+ (R01899, EC 1.1.1.42). Catalysed by isocitrate dehydrogenase: DM57_2510.
  Oxalosuccinate <=> 2-Oxoglutarate. Oxalosuccinate <=> 2-Oxoglutarate + CO2 (R00268, EC 1.1.1.42). Catalysed by isocitrate dehydrogenase: DM57_2510.
  (S)-Malate <=> Fumarate. (S)-Malate <=> Fumarate + H2O (R01082, EC 4.2.1.2). Catalysed by fumarate hydratase, class I: DM57_07030; fumarate hydratase, class II: DM57_2518.
  D-Glucose 1-phosphate <=> alpha-D-Glucose 6-phosphate (R00959, EC 5.4.2.2). Catalysed by phosphomannomutase / phosphoglucomutase: DM57_970.
  alpha-D-Glucose 6-phosphate <=> beta-D-Glucose 6-phosphate (R02739, EC 5.3.1.9). Catalysed by glucose-6-phosphate isomerase: DM57_284.
  beta-D-Glucose 6-phosphate <=> D-Glucono-1,5-lactone 6-phosphate. beta-D-Glucose 6-phosphate + NADP+ <=> D-Glucono-1,5-lactone 6-phosphate + NADPH + H+ (R02736, EC 1.1.1.363, 1.1.1.49). Catalysed by glucose-6-phosphate 1-dehydrogenase: DM57_913.
  D-Glucono-1,5-lactone 6-phosphate <=> 6-Phospho-D-gluconate. D-Glucono-1,5-lactone 6-phosphate + H2O <=> 6-Phospho-D-gluconate (R02035, EC 3.1.1.31). Catalysed by 6-phosphogluconolactonase: DM57_914; 6-phosphogluconolactonase: DM57_724.
  6-Phospho-D-gluconate <=> D-Ribulose 5-phosphate. 6-Phospho-D-gluconate + NADP+ <=> D-Ribulose 5-phosphate + CO2 + NADPH + H+ (R01528, EC 1.1.1.44). Catalysed by 6-phosphogluconate dehydrogenase: DM57_13410.
  6-Phospho-D-gluconate <=> D-Ribulose 5-phosphate. 6-Phospho-D-gluconate + NAD+ <=> D-Ribulose 5-phosphate + CO2 + NADH + H+ (R10221, EC 1.1.1.343). Catalysed by 6-phosphogluconate dehydrogenase: DM57_13410.
  beta-D-Glucose 6-phosphate <=> D-Glucono-1,5-lactone 6-phosphate. beta-D-Glucose 6-phosphate + NAD+ <=> D-Glucono-1,5-lactone 6-phosphate + NADH + H+ (R10907, EC 1.1.1.363). Catalysed by glucose-6-phosphate 1-dehydrogenase: DM57_913.
  alpha-D-Glucose 6-phosphate <=> beta-D-Fructose 6-phosphate (R02740, EC 5.3.1.9). Catalysed by glucose-6-phosphate isomerase: DM57_284.
  alpha-D-Glucose 6-phosphate <=> D-Fructose 6-phosphate (R13199, EC 5.3.1.9). Catalysed by glucose-6-phosphate isomerase: DM57_284.
  D-Glucose 1-phosphate <=> D-Glucose 6-phosphate (R08639, EC 5.4.2.2). Catalysed by phosphomannomutase / phosphoglucomutase: DM57_970.
  D-Glucose 6-phosphate <=> D-Glucose. ATP + D-Glucose <=> ADP + D-Glucose 6-phosphate (R00299, EC 2.7.1.2). Catalysed by glucokinase: DM57_915.
  D-Glucose <=> D-Glucono-1,5-lactone. D-Glucose + Quinone <=> D-Glucono-1,5-lactone + Hydroquinone (R00305, EC 1.1.5.9). Catalysed by glucose dehydrogenase: DM57_10785.
  D-Glucono-1,5-lactone <=> D-Gluconic acid. D-Glucono-1,5-lactone + H2O <=> D-Gluconic acid (R01519, EC 3.1.1.17). Catalysed by gluconolactonase: DM57_05190.
  D-Gluconic acid <=> 6-Phospho-D-gluconate. ATP + D-Gluconic acid <=> ADP + 6-Phospho-D-gluconate (R01737, EC 2.7.1.12). Catalysed by gluconokinase: DM57_1216.
  D-Glucose 6-phosphate <=> D-Fructose 6-phosphate (R00771, EC 5.3.1.9). Catalysed by glucose-6-phosphate isomerase: DM57_284.
  1D-myo-Inositol 3-phosphate <=> myo-Inositol. 1D-myo-Inositol 3-phosphate + H2O <=> myo-Inositol + Orthophosphate (R01187, EC 3.1.3.25). Catalysed by myo-inositol-1(or 4)-monophosphatase: DM57_479.
  myo-Inositol <=> 2,4,6/3,5-Pentahydroxycyclohexanone. myo-Inositol + NAD+ <=> 2,4,6/3,5-Pentahydroxycyclohexanone + NADH + H+ (R01183, EC 1.1.1.18). Catalysed by myo-inositol 2-dehydrogenase / D-chiro-inositol 1-dehydrogenase: DM57_2974, DM57_2975.
  Starch <=> D-Glucose 1-phosphate. Starch + Orthophosphate <=> Amylose + D-Glucose 1-phosphate (R02111, EC 2.4.1.1). Catalysed by 4-alpha-glucanotransferase: DM57_2887.
  Starch <=> Maltose + Dextrin. Starch <=> Dextrin + Maltose (R02112, EC 3.2.1.1). Catalysed by maltose alpha-D-glucosyltransferase / alpha-amylase: DM57_2892.
  Maltodextrin <=> Maltose. Maltodextrin + H2O <=> Maltose (R11262, EC 3.2.1.1). Catalysed by maltose alpha-D-glucosyltransferase / alpha-amylase: DM57_2892.
  alpha,alpha-Trehalose <=> D-Glucose. alpha,alpha-Trehalose + H2O <=> 2 D-Glucose (R00010, EC 3.2.1.28). Catalysed by alpha,alpha-trehalase: DM57_09575.
  L-Homoserine <=> O-Succinyl-L-homoserine. Succinyl-CoA + L-Homoserine <=> CoA + O-Succinyl-L-homoserine (R01777, EC 2.3.1.46). Catalysed by homoserine O-acetyltransferase/O-succinyltransferase: metX (DM57_1901).
  Succinate <=> Succinyl-CoA. ATP + Succinate + CoA <=> ADP + Orthophosphate + Succinyl-CoA (R00405, EC 6.2.1.5). Catalysed by succinyl-CoA synthetase alpha subunit: DM57_2300; succinyl-CoA synthetase beta subunit: sucC (DM57_2301).
  Succinate <=> Fumarate. Quinone + Succinate <=> Hydroquinone + Fumarate (R02164, EC 1.3.5.1). Catalysed by succinate dehydrogenase flavoprotein subunit: DM57_07260; succinate dehydrogenase iron-sulfur subunit: sdhB (DM57_06100), sdhB (DM57_07265); succinate dehydrogenase cytochrome b subunit: DM57_07250; succinate dehydrogenase membrane anchor subunit: DM57_07255.
  Succinate <=> Succinyl-CoA. Succinyl-CoA + Acetate <=> Acetyl-CoA + Succinate (R10343, EC 2.8.3.18). Catalysed by succinyl-CoA:acetate CoA-transferase: DM57_07190.
  L-Threonine <=> Glycine. L-Threonine <=> Glycine + Acetaldehyde (R00751, EC 4.1.2.48). Catalysed by threonine aldolase: DM57_06845.
  L-Threonine <=> 2-Oxobutanoate. L-Threonine <=> 2-Oxobutanoate + Ammonia (R00996, EC 4.3.1.19). Catalysed by threonine dehydratase: DM57_15245, DM57_322.
  Penicillin <=> 6-Aminopenicillanate. Penicillin + H2O <=> Carboxylate + 6-Aminopenicillanate (R02170, EC 3.5.1.11). Catalysed by penicillin G amidase: DM57_06640, DM57_171.
  Penicillin <=> Penicilloic acid. Penicillin + H2O <=> Penicilloic acid (R06363, EC 3.5.2.6). Catalysed by beta-lactamase class A: DM57_10615.
  Fe-coproporphyrin III <=> Coproporphyrin III. Fe-coproporphyrin III + 2 H+ <=> Coproporphyrin III + Fe2+ (R11329, EC 4.99.1.9). Catalysed by protoporphyrin/coproporphyrin ferrochelatase: DM57_1107.
  Aminofructose 6-phosphate <=> Iminoerythrose 4-phosphate. Aminofructose 6-phosphate + D-Ribose 5-phosphate <=> Iminoerythrose 4-phosphate + Sedoheptulose 7-phosphate (R06590, EC 2.2.1.1). Catalysed by transketolase: DM57_1241, DM57_448, DM57_449.
  AMP <=> ADP. ATP + AMP <=> 2 ADP (R00127, EC 2.7.4.3). Catalysed by adenylate kinase: DM57_1052.
  IMP <=> 1-(5'-Phosphoribosyl)-5-formamido-4-imidazolecarboxamide. IMP + H2O <=> 1-(5'-Phosphoribosyl)-5-formamido-4-imidazolecarboxamide (R01127, EC 3.5.4.10). Catalysed by phosphoribosylaminoimidazolecarboxamide formyltransferase / IMP cyclohydrolase: purH (DM57_1133).
  IMP <=> Xanthosine 5'-phosphate. IMP + NAD+ + H2O <=> Xanthosine 5'-phosphate + NADH + H+ (R01130, EC 1.1.1.205). Catalysed by IMP dehydrogenase: DM57_352.
  Xanthosine 5'-phosphate <=> Xanthine. Xanthosine 5'-phosphate + Diphosphate <=> Xanthine + 5-Phospho-alpha-D-ribose 1-diphosphate (R02142, EC 2.4.2.8). Catalysed by hypoxanthine phosphoribosyltransferase: DM57_1286.
  Xanthosine 5'-phosphate <=> Xanthosine. Xanthosine 5'-phosphate + H2O <=> Xanthosine + Orthophosphate (R02719, EC 3.1.3.5). Catalysed by 5'/3'-nucleotidase: DM57_3053.
  L-Asparagine <=> L-Aspartate. L-Asparagine + H2O <=> L-Aspartate + Ammonia (R00485, EC 3.5.1.1). Catalysed by L-asparaginase: DM57_249; L-asparaginase / beta-aspartyl-peptidase: DM57_09145.
  Sulfate <=> Adenylyl sulfate. ATP + Sulfate <=> Diphosphate + Adenylyl sulfate (R00529, EC 2.7.7.4). Catalysed by sulfate adenylyltransferase subunit 1: DM57_2670; sulfate adenylyltransferase subunit 2: DM57_2669, DM57_443.
  L-Asparagine <=> L-Aspartate. ATP + L-Aspartate + L-Glutamine + H2O <=> AMP + Diphosphate + L-Asparagine + L-Glutamate (R00578, EC 6.3.5.4). Catalysed by asparagine synthase (glutamine-hydrolysing): DM57_06440, DM57_09605, DM57_2267.
  N-Acetylornithine <=> L-Ornithine. N-Acetylornithine + H2O <=> Acetate + L-Ornithine (R00669, EC 3.5.1.16). Catalysed by acetylornithine deacetylase: DM57_321.
  Ethanol <=> Acetaldehyde. Ethanol + NADP+ <=> Acetaldehyde + NADPH + H+ (R00746, EC 1.1.1.2). Catalysed by alcohol dehydrogenase (NADP+): DM57_1895.
  Ethanol <=> Acetaldehyde. Ethanol + NAD+ <=> Acetaldehyde + NADH + H+ (R00754, EC 1.1.1.1). Catalysed by S-(hydroxymethyl)glutathione dehydrogenase / alcohol dehydrogenase: DM57_2350; alcohol dehydrogenase, propanol-preferring: DM57_05620, DM57_05760.
  5-Phosphoribosylamine <=> 5-Phospho-alpha-D-ribose 1-diphosphate. 5-Phosphoribosylamine + Diphosphate + L-Glutamate <=> L-Glutamine + 5-Phospho-alpha-D-ribose 1-diphosphate + H2O (R01072, EC 2.4.2.14). Catalysed by amidophosphoribosyltransferase: DM57_07415.
  L-Leucine <=> 4-Methyl-2-oxopentanoate. L-Leucine + 2-Oxoglutarate <=> 4-Methyl-2-oxopentanoate + L-Glutamate (R01090, EC 2.6.1.42). Catalysed by branched-chain amino acid aminotransferase: DM57_2319.
  Butanoyl-CoA <=> Crotonoyl-CoA. Butanoyl-CoA + NAD+ <=> Crotonoyl-CoA + NADH + H+ (R01171, EC 1.3.1.44). Catalysed by enoyl-[acyl-carrier protein] reductase / trans-2-enoyl-CoA reductase (NAD+): DM57_2939.
  Butanoyl-CoA <=> Crotonoyl-CoA. Butanoyl-CoA + FAD <=> FADH2 + Crotonoyl-CoA (R01175, EC 1.3.8.7). Catalysed by acyl-CoA dehydrogenase: DM57_14180, DM57_1815, DM57_2197, DM57_609.
  alpha-D-Glucose <=> beta-D-Glucose (R01602, EC 5.1.3.3). Catalysed by aldose 1-epimerase: DM57_1252.
  beta-D-Glucose <=> beta-D-Glucose 6-phosphate. ATP + beta-D-Glucose <=> ADP + beta-D-Glucose 6-phosphate (R01600, EC 2.7.1.2). Catalysed by glucokinase: DM57_915.
  Apo-[acyl-carrier protein] <=> Acyl-carrier protein. CoA + Apo-[acyl-carrier protein] <=> Adenosine 3',5'-bisphosphate + Acyl-carrier protein (R01625, EC 2.7.8.7). Catalysed by holo-[acyl-carrier protein] synthase: DM57_2566.
  alpha-D-Glucose <=> alpha-D-Glucose 6-phosphate. ATP + alpha-D-Glucose <=> ADP + alpha-D-Glucose 6-phosphate (R01786, EC 2.7.1.2). Catalysed by glucokinase: DM57_915.
  N-Acetylornithine <=> N-Acetyl-L-glutamate 5-semialdehyde. N-Acetylornithine + 2-Oxoglutarate <=> N-Acetyl-L-glutamate 5-semialdehyde + L-Glutamate (R02283, EC 2.6.1.11). Catalysed by acetylornithine/N-succinyldiaminopimelate aminotransferase: argD (DM57_764).
  (S)-3-Hydroxybutanoyl-CoA <=> Crotonoyl-CoA. (S)-3-Hydroxybutanoyl-CoA <=> Crotonoyl-CoA + H2O (R03026, EC 4.2.1.17). Catalysed by enoyl-CoA hydratase: DM57_12795.
  (S)-2-Methylbutanoyl-CoA <=> 2-Methylbut-2-enoyl-CoA. (S)-2-Methylbutanoyl-CoA + Acceptor <=> 2-Methylbut-2-enoyl-CoA + Reduced acceptor (R03172, EC 1.3.8.7). Catalysed by acyl-CoA dehydrogenase: DM57_14180, DM57_1815, DM57_2197, DM57_609.
  Links (S)-2-Methylbutanoyl-CoA and CoA. (S)-2-Methylbutanoyl-CoA + Enzyme N6-(dihydrolipoyl)lysine <=> CoA + [Dihydrolipoyllysine-residue (2-methylpropanoyl)transferase] S-(2-methylbutanoyl)dihydrolipoyllysine (R03174, EC 2.3.1.168). Catalysed by 2-oxoisovalerate dehydrogenase E2 component (dihydrolipoyl transacylase): DM57_06045.
  5-Phosphoribosylamine <=> 5'-Phosphoribosylglycinamide. ATP + 5-Phosphoribosylamine + Glycine <=> ADP + Orthophosphate + 5'-Phosphoribosylglycinamide (R04144, EC 6.3.4.13). Catalysed by phosphoribosylamine---glycine ligase: DM57_688.
  5'-Phosphoribosylglycinamide <=> 5'-Phosphoribosyl-N-formylglycinamide. 10-Formyltetrahydrofolate + 5'-Phosphoribosylglycinamide <=> Tetrahydrofolate + 5'-Phosphoribosyl-N-formylglycinamide (R04325, EC 2.1.2.2). Catalysed by phosphoribosylglycinamide formyltransferase 1: DM57_1017.
  5'-Phosphoribosyl-N-formylglycinamide <=> 2-(Formamido)-N1-(5'-phosphoribosyl)acetamidine. ATP + 5'-Phosphoribosyl-N-formylglycinamide + L-Glutamine + H2O <=> ADP + Orthophosphate + 2-(Formamido)-N1-(5'-phosphoribosyl)acetamidine + L-Glutamate (R04463, EC 6.3.5.3). Catalysed by phosphoribosylformylglycinamidine synthase: DM57_281.
  2-(Formamido)-N1-(5'-phosphoribosyl)acetamidine <=> Aminoimidazole ribotide. ATP + 2-(Formamido)-N1-(5'-phosphoribosyl)acetamidine <=> ADP + Orthophosphate + Aminoimidazole ribotide (R04208, EC 6.3.3.1). Catalysed by phosphoribosylformylglycinamidine cyclo-ligase: DM57_1094.
  Aminoimidazole ribotide <=> 5-Carboxyamino-1-(5-phospho-D-ribosyl)imidazole. ATP + Aminoimidazole ribotide + HCO3- <=> ADP + Orthophosphate + 5-Carboxyamino-1-(5-phospho-D-ribosyl)imidazole (R07404, EC 6.3.4.18). Catalysed by 5-(carboxyamino)imidazole ribonucleotide synthase: DM57_2327.
  5-Carboxyamino-1-(5-phospho-D-ribosyl)imidazole <=> 1-(5-Phospho-D-ribosyl)-5-amino-4-imidazolecarboxylate (R07405, EC 5.4.99.18). Catalysed by 5-(carboxyamino)imidazole ribonucleotide mutase: DM57_2326.
  1-(5-Phospho-D-ribosyl)-5-amino-4-imidazolecarboxylate <=> 1-(5'-Phosphoribosyl)-5-amino-4-(N-succinocarboxamide)-imidazole. ATP + 1-(5-Phospho-D-ribosyl)-5-amino-4-imidazolecarboxylate + L-Aspartate <=> ADP + Orthophosphate + 1-(5'-Phosphoribosyl)-5-amino-4-(N-succinocarboxamide)-imidazole (R04591, EC 6.3.2.6). Catalysed by phosphoribosylaminoimidazole-succinocarboxamide synthase: DM57_2325.
  1-(5'-Phosphoribosyl)-5-amino-4-(N-succinocarboxamide)-imidazole <=> 1-(5'-Phosphoribosyl)-5-amino-4-imidazolecarboxamide. 1-(5'-Phosphoribosyl)-5-amino-4-(N-succinocarboxamide)-imidazole <=> Fumarate + 1-(5'-Phosphoribosyl)-5-amino-4-imidazolecarboxamide (R04559, EC 4.3.2.2). Catalysed by adenylosuccinate lyase: DM57_1215.
  1-(5'-Phosphoribosyl)-5-amino-4-imidazolecarboxamide <=> 1-(5'-Phosphoribosyl)-5-formamido-4-imidazolecarboxamide. 10-Formyltetrahydrofolate + 1-(5'-Phosphoribosyl)-5-amino-4-imidazolecarboxamide <=> Tetrahydrofolate + 1-(5'-Phosphoribosyl)-5-formamido-4-imidazolecarboxamide (R04560, EC 2.1.2.3). Catalysed by phosphoribosylaminoimidazolecarboxamide formyltransferase / IMP cyclohydrolase: purH.
  5'-Phosphoribosylglycinamide <=> 5'-Phosphoribosyl-N-formylglycinamide. Formate + ATP + 5'-Phosphoribosylglycinamide <=> ADP + Orthophosphate + 5'-Phosphoribosyl-N-formylglycinamide (R06974, EC 6.3.1.21). Catalysed by phosphoribosylglycinamide formyltransferase 2: DM57_720.
  (2S,3S)-3-Hydroxy-2-methylbutanoyl-CoA <=> 2-Methylbut-2-enoyl-CoA. (2S,3S)-3-Hydroxy-2-methylbutanoyl-CoA <=> 2-Methylbut-2-enoyl-CoA + H2O (R04204, EC 4.2.1.17). Catalysed by enoyl-CoA hydratase: DM57_12795.
  2-Octaprenyl-6-methoxy-1,4-benzoquinone <=> 2-Octaprenyl-3-methyl-6-methoxy-1,4-benzoquinone. 2-Octaprenyl-6-methoxy-1,4-benzoquinone + S-Adenosyl-L-methionine <=> 2-Octaprenyl-3-methyl-6-methoxy-1,4-benzoquinone + S-Adenosyl-L-homocysteine (R04990). Catalysed by demethylmenaquinone methyltransferase / 2-methoxy-6-polyprenyl-1,4-benzoquinol methylase: DM57_2222.
  2-Octaprenyl-3-methyl-5-hydroxy-6-methoxy-1,4-benzoquinone <=> Ubiquinone-8. 2-Octaprenyl-3-methyl-5-hydroxy-6-methoxy-1,4-benzoquinone + S-Adenosyl-L-methionine <=> Ubiquinone-8 + S-Adenosyl-L-homocysteine (R05614, EC 2.1.1.64). Catalysed by 2-polyprenyl-6-hydroxyphenyl methylase / 3-demethylubiquinone-9 3-methyltransferase: DM57_2463.
  Diplopterol <=> Squalene. Squalene + H2O <=> Diplopterol (R07323, EC 4.2.1.129). Catalysed by squalene-hopene/tetraprenyl-beta-curcumene cyclase: DM57_14635.
  dTDP-6-deoxy-beta-L-talose <=> dTDP-L-rhamnose (R10279, EC 5.1.3.25). Catalysed by dTDP-L-rhamnose 4-epimerase: DM57_783.
  UDP-glucose <=> D-Glucose 1-phosphate. UTP + D-Glucose 1-phosphate <=> Diphosphate + UDP-glucose (R00289, EC 2.7.7.9). Catalysed by UTP--glucose-1-phosphate uridylyltransferase: DM57_07470, DM57_2982.
  D-Fructose <=> D-Fructose 6-phosphate. ATP + D-Fructose <=> ADP + D-Fructose 6-phosphate (R00760, EC 2.7.1.4). Catalysed by fructokinase: DM57_2137, DM57_2357.
  UDP-glucose <=> alpha,alpha'-Trehalose 6-phosphate. UDP-glucose + alpha-D-Glucose 6-phosphate <=> UDP + alpha,alpha'-Trehalose 6-phosphate (R02737, EC 2.4.1.15). Catalysed by trehalose 6-phosphate synthase: DM57_2584, DM57_2763.
  alpha,alpha'-Trehalose 6-phosphate <=> alpha,alpha-Trehalose. alpha,alpha'-Trehalose 6-phosphate + H2O <=> alpha,alpha-Trehalose + Orthophosphate (R02778, EC 3.1.3.12). Catalysed by trehalose 6-phosphate phosphatase: DM57_2583.
  (S)-3-Methyl-2-oxopentanoic acid + Enzyme N6-(lipoyl)lysine <=> [Dihydrolipoyllysine-residue (2-methylpropanoyl)transferase] S-(2-methylbutanoyl)dihydrolipoyllysine + CO2 (R04225, EC 1.2.4.4). Catalysed by 2-oxoisovalerate dehydrogenase E1 component subunit alpha: DM57_06035; 2-oxoisovalerate dehydrogenase E1 component subunit beta: DM57_06040.
  Prephytoene diphosphate <=> all-trans-Phytoene + Diphosphate (R07270, EC 2.5.1.32). Catalysed by 15-cis-phytoene synthase: DM57_309.
  Enzyme N6-(dihydrolipoyl)lysine + NAD+ <=> Enzyme N6-(lipoyl)lysine + NADH + H+ (R07618, EC 1.8.1.4). Catalysed by dihydrolipoyl dehydrogenase: DM57_06050, DM57_161, DM57_533.
  (2E)-3-(4-Hydroxyphenyl)-2-isocyanoprop-2-enoate <=> Paerucumarin (R12884). Catalysed by paerucumarin biosynthesis protein PvcC: DM57_06435.

Other genes on the map:
  DM57_2548: phosphate acyltransferase [K03621; EC 2.3.1.274]
  DM57_2356: sorbitol dehydrogenase [K08261; EC 1.1.99.21, 1.1.99.22]
  DM57_45: ornithine monooxygenase [K10531; EC 1.14.13.195, 1.14.13.196]
  DM57_2028: carbon-nitrogen hydrolase [K12251; EC 3.5.1.53]
  DM57_06430: pyoverdine biosynthesis protein PvcB [K22874; EC 1.14.20.9, 1.14.20.10]
  DM57_06425: paerucumarin biosynthesis protein PvcA [K22952; EC 4.1.99.24]
  DM57_2637: sterol-binding protein [K24843]

Modules complete in this genome:
  Valine/isoleucine biosynthesis, pyruvate => valine / 2-oxobutanoate => isoleucine (M00019)
  Shikimate pathway, phosphoenolpyruvate + erythrose-4P => chorismate (M00022)
  Tryptophan biosynthesis, chorismate => tryptophan (M00023)
  Phenylalanine biosynthesis, chorismate => phenylpyruvate => phenylalanine (M00024)
  Histidine biosynthesis, PRPP => histidine (M00026)
  Glyoxylate cycle (M00012)
  Ubiquinone biosynthesis, prokaryotes, chorismate (+ polyprenyl-PP) => ubiquinol (M00117)
  Pantothenate biosynthesis, valine/L-aspartate => pantothenate (M00119)
  Threonine biosynthesis, aspartate => homoserine => threonine (M00018)
  Heme biosynthesis, plants and bacteria, glutamate => heme (M00121)
  Leucine biosynthesis, 2-oxoisovalerate => 2-oxoisocaproate (M00432)
  dTDP-L-Rha biosynthesis, Glc-1P => dTDP-L-Rha (M00793)
  Ubiquinone biosynthesis, O2-independent, prokaryotes, chorismate (+ polyprenyl-PP) => ubiquinol (M00989)
